Biosynthesis of secondary metabolites - Streptococcus pneumoniae Hungary19A 6 (serotype 19A) (part 1 of 2)
KEGG pathway spv01110
Organism: Streptococcus pneumoniae Hungary19A 6 (serotype 19A) (Prokaryotes > Bacteria > Bacilli > Streptococcus)
Derived from the reference map by orthology, which does not show that the pathway is active here.
Class: Pathway map

[Valine/isoleucine biosynthesis, pyruvate => valine / 2-oxobutanoate => isoleucine (module M00019, complete in this genome)]
1. Pyruvate <=> (S)-2-Acetolactate. (S)-2-Acetolactate + CO2 <=> 2 Pyruvate (R00226, EC 2.2.1.6). Catalysed by acetolactate synthase I/II/III large subunit: ilvB (SPH_0551); acetolactate synthase I/III small subunit: ilvN (SPH_0552).
2. (S)-2-Acetolactate <=> 3-Hydroxy-3-methyl-2-oxobutanoic acid (R05071, EC 1.1.1.86). Catalysed by ketol-acid reductoisomerase: ilvC (SPH_0553).
3. 3-Hydroxy-3-methyl-2-oxobutanoic acid <=> (R)-2,3-Dihydroxy-3-methylbutanoate. (R)-2,3-Dihydroxy-3-methylbutanoate + NADP+ <=> 3-Hydroxy-3-methyl-2-oxobutanoic acid + NADPH + H+ (R04440, EC 1.1.1.86). Catalysed by ketol-acid reductoisomerase: ilvC.
Alternative to steps 2-3: (S)-2-Acetolactate => (R)-2,3-Dihydroxy-3-methylbutanoate. (R)-2,3-Dihydroxy-3-methylbutanoate + NADP+ <=> (S)-2-Acetolactate + NADPH + H+ (R04439, EC 1.1.1.86). Catalysed by ketol-acid reductoisomerase: ilvC.
4. (R)-2,3-Dihydroxy-3-methylbutanoate <=> 3-Methyl-2-oxobutanoic acid. (R)-2,3-Dihydroxy-3-methylbutanoate <=> 3-Methyl-2-oxobutanoic acid + H2O (R04441, EC 4.2.1.9). Catalysed by dihydroxy-acid dehydratase: ilvD (SPH_2318).
5. 3-Methyl-2-oxobutanoic acid <=> L-Valine. L-Valine + 2-Oxoglutarate <=> 3-Methyl-2-oxobutanoic acid + L-Glutamate (R01214, EC 2.6.1.42). Catalysed by branched-chain amino acid aminotransferase: ilvE (SPH_0955).
6. New starting compound: 2-Oxobutanoate <=> (S)-2-Aceto-2-hydroxybutanoate. Pyruvate + 2-Oxobutanoate <=> (S)-2-Aceto-2-hydroxybutanoate + CO2 (R08648, EC 2.2.1.6). Catalysed by acetolactate synthase I/II/III large subunit: ilvB; acetolactate synthase I/III small subunit: ilvN.
7. (S)-2-Aceto-2-hydroxybutanoate <=> (R)-3-Hydroxy-3-methyl-2-oxopentanoate (R05069, EC 1.1.1.86). Catalysed by ketol-acid reductoisomerase: ilvC.
8. (R)-3-Hydroxy-3-methyl-2-oxopentanoate <=> (R)-2,3-Dihydroxy-3-methylpentanoate. (R)-2,3-Dihydroxy-3-methylpentanoate + NADP+ <=> (R)-3-Hydroxy-3-methyl-2-oxopentanoate + NADPH + H+ (R05068, EC 1.1.1.86). Catalysed by ketol-acid reductoisomerase: ilvC.
9. (R)-2,3-Dihydroxy-3-methylpentanoate <=> (S)-3-Methyl-2-oxopentanoic acid. (R)-2,3-Dihydroxy-3-methylpentanoate <=> (S)-3-Methyl-2-oxopentanoic acid + H2O (R05070, EC 4.2.1.9). Catalysed by dihydroxy-acid dehydratase: ilvD.
10. (S)-3-Methyl-2-oxopentanoic acid <=> L-Isoleucine. L-Isoleucine + 2-Oxoglutarate <=> (S)-3-Methyl-2-oxopentanoic acid + L-Glutamate (R02199, EC 2.6.1.42). Catalysed by branched-chain amino acid aminotransferase: ilvE.

[Riboflavin biosynthesis, plants and bacteria, GTP => riboflavin/FMN/FAD (module M00125, complete in this genome)]
1. GTP <=> 2,5-Diamino-6-(5-phospho-D-ribosylamino)pyrimidin-4(3H)-one. GTP + 4 H2O <=> Formate + 2,5-Diamino-6-(5-phospho-D-ribosylamino)pyrimidin-4(3H)-one + 2 Orthophosphate (R00425, EC 3.5.4.25). Catalysed by 3,4-dihydroxy 2-butanone 4-phosphate synthase / GTP cyclohydrolase II: SPH_0279.
2. 2,5-Diamino-6-(5-phospho-D-ribosylamino)pyrimidin-4(3H)-one <=> 5-Amino-6-(5'-phosphoribosylamino)uracil. 2,5-Diamino-6-(5-phospho-D-ribosylamino)pyrimidin-4(3H)-one + H2O <=> 5-Amino-6-(5'-phosphoribosylamino)uracil + Ammonia (R03459, EC 3.5.4.26). Catalysed by diaminohydroxyphosphoribosylaminopyrimidine deaminase / 5-amino-6-(5-phosphoribosylamino)uracil reductase: ribD (SPH_0281).
3. 5-Amino-6-(5'-phosphoribosylamino)uracil <=> 5-Amino-6-(5'-phospho-D-ribitylamino)uracil. 5-Amino-6-(5'-phospho-D-ribitylamino)uracil + NADP+ <=> 5-Amino-6-(5'-phosphoribosylamino)uracil + NADPH + H+ (R03458, EC 1.1.1.193). Catalysed by diaminohydroxyphosphoribosylaminopyrimidine deaminase / 5-amino-6-(5-phosphoribosylamino)uracil reductase: ribD.
4. 5-Amino-6-(5'-phospho-D-ribitylamino)uracil <=> 5-Amino-6-(1-D-ribitylamino)uracil. 5-Amino-6-(5'-phospho-D-ribitylamino)uracil + H2O <=> 5-Amino-6-(1-D-ribitylamino)uracil + Orthophosphate (R07280, EC 3.1.3.104). Catalysed by 5-amino-6-(5-phospho-D-ribitylamino)uracil phosphatase: SPH_0402.
5. New starting compound: D-Ribulose 5-phosphate <=> L-3,4-Dihydroxybutan-2-one 4-phosphate. D-Ribulose 5-phosphate <=> L-3,4-Dihydroxybutan-2-one 4-phosphate + Formate (R07281, EC 4.1.99.12). Catalysed by 3,4-dihydroxy 2-butanone 4-phosphate synthase / GTP cyclohydrolase II: SPH_0279.
6. 5-Amino-6-(1-D-ribitylamino)uracil + L-3,4-Dihydroxybutan-2-one 4-phosphate <=> 6,7-Dimethyl-8-(D-ribityl)lumazine. 5-Amino-6-(1-D-ribitylamino)uracil + L-3,4-Dihydroxybutan-2-one 4-phosphate <=> 6,7-Dimethyl-8-(D-ribityl)lumazine + 2 H2O + Orthophosphate (R04457, EC 2.5.1.78). Catalysed by 6,7-dimethyl-8-ribityllumazine synthase: ribH (SPH_0278).
7. 6,7-Dimethyl-8-(D-ribityl)lumazine <=> Riboflavin. 2 6,7-Dimethyl-8-(D-ribityl)lumazine <=> Riboflavin + 5-Amino-6-(1-D-ribitylamino)uracil (R00066, EC 2.5.1.9). Catalysed by riboflavin synthase: ribE (SPH_0280).
8. Riboflavin <=> FMN. ATP + Riboflavin <=> ADP + FMN (R00549, EC 2.7.1.26). Catalysed by riboflavin kinase / FMN adenylyltransferase: ribF (SPH_1202).
9. FMN <=> FAD. ATP + FMN <=> Diphosphate + FAD (R00161, EC 2.7.7.2). Catalysed by riboflavin kinase / FMN adenylyltransferase: ribF.

[Tryptophan biosynthesis, chorismate => tryptophan (module M00023, complete in this genome)]
1. Chorismate <=> Anthranilate. Chorismate + Ammonia <=> Anthranilate + Pyruvate + H2O (R00985, EC 4.1.3.27). Catalysed by anthranilate synthase component I: trpE (SPH_1939); anthranilate synthase component II: SPH_1938. Alternatively: Chorismate + L-Glutamine <=> Anthranilate + Pyruvate + L-Glutamate (R00986, EC 4.1.3.27). Catalysed by anthranilate synthase component I: trpE; anthranilate synthase component II: SPH_1938.
2. Anthranilate <=> N-(5-Phospho-D-ribosyl)anthranilate. N-(5-Phospho-D-ribosyl)anthranilate + Diphosphate <=> Anthranilate + 5-Phospho-alpha-D-ribose 1-diphosphate (R01073, EC 2.4.2.18). Catalysed by anthranilate phosphoribosyltransferase: trpD (SPH_1937).
3. N-(5-Phospho-D-ribosyl)anthranilate <=> 1-(2-Carboxyphenylamino)-1-deoxy-D-ribulose 5-phosphate (R03509, EC 5.3.1.24). Catalysed by phosphoribosylanthranilate isomerase: trpF (SPH_1935).
4. 1-(2-Carboxyphenylamino)-1-deoxy-D-ribulose 5-phosphate <=> Indoleglycerol phosphate. 1-(2-Carboxyphenylamino)-1-deoxy-D-ribulose 5-phosphate <=> Indoleglycerol phosphate + CO2 + H2O (R03508, EC 4.1.1.48). Catalysed by indole-3-glycerol phosphate synthase: trpC (SPH_1936).
5. Indoleglycerol phosphate <=> L-Tryptophan. L-Serine + Indoleglycerol phosphate <=> L-Tryptophan + D-Glyceraldehyde 3-phosphate + H2O (R02722, EC 4.2.1.20). Catalysed by tryptophan synthase alpha chain: trpA (SPH_1932); tryptophan synthase beta chain: trpB (SPH_1934).

[Threonine biosynthesis, aspartate => homoserine => threonine (module M00018, complete in this genome)]
1. L-Aspartate <=> 4-Phospho-L-aspartate. ATP + L-Aspartate <=> ADP + 4-Phospho-L-aspartate (R00480, EC 2.7.2.4). Catalysed by aspartate kinase: SPH_0521.
2. 4-Phospho-L-aspartate <=> L-Aspartate 4-semialdehyde. L-Aspartate 4-semialdehyde + Orthophosphate + NADP+ <=> 4-Phospho-L-aspartate + NADPH + H+ (R02291, EC 1.2.1.11). Catalysed by aspartate-semialdehyde dehydrogenase: asd (SPH_1117).
3. L-Aspartate 4-semialdehyde <=> L-Homoserine. L-Homoserine + NAD+ <=> L-Aspartate 4-semialdehyde + NADH + H+ (R01773, EC 1.1.1.3). Catalysed by homoserine dehydrogenase: SPH_1493. Alternatively: L-Homoserine + NADP+ <=> L-Aspartate 4-semialdehyde + NADPH + H+ (R01775, EC 1.1.1.3). Catalysed by homoserine dehydrogenase: SPH_1493.
4. L-Homoserine <=> O-Phospho-L-homoserine. ATP + L-Homoserine <=> ADP + O-Phospho-L-homoserine (R01771, EC 2.7.1.39). Catalysed by homoserine kinase: thrB (SPH_1492).
5. O-Phospho-L-homoserine <=> L-Threonine. O-Phospho-L-homoserine + H2O <=> L-Threonine + Orthophosphate (R01466, EC 4.2.3.1). Catalysed by threonine synthase: thrC (SPH_2222).

[dTDP-L-Rha biosynthesis, Glc-1P => dTDP-L-Rha (module M00793, complete in this genome)]
1. D-Glucose 1-phosphate <=> dTDP-glucose. dTTP + D-Glucose 1-phosphate <=> Diphosphate + dTDP-glucose (R02328, EC 2.7.7.24). Catalysed by glucose-1-phosphate thymidylyltransferase: rfbA (SPH_0466).
2. dTDP-glucose <=> dTDP-4-oxo-6-deoxy-D-glucose. dTDP-glucose <=> dTDP-4-oxo-6-deoxy-D-glucose + H2O (R06513, EC 4.2.1.46). Catalysed by dTDP-glucose 4,6-dehydratase: rfbB (SPH_0468).
3. dTDP-4-oxo-6-deoxy-D-glucose <=> dTDP-4-dehydro-beta-L-rhamnose (R06514, EC 5.1.3.13). Catalysed by dTDP-4-dehydrorhamnose 3,5-epimerase: SPH_0467.
4. dTDP-4-dehydro-beta-L-rhamnose <=> dTDP-L-rhamnose. dTDP-L-rhamnose + NADP+ <=> dTDP-4-dehydro-beta-L-rhamnose + NADPH + H+ (R02777, EC 1.1.1.133). Catalysed by dTDP-4-dehydrorhamnose reductase: rfbD (SPH_0469).

[C10-C20 isoprenoid biosynthesis, bacteria (module M00364, complete in this genome)]
1. Dimethylallyl diphosphate + Isopentenyl diphosphate <=> Geranyl diphosphate. Dimethylallyl diphosphate + Isopentenyl diphosphate <=> Diphosphate + Geranyl diphosphate (R01658, EC 2.5.1.1). Catalysed by geranylgeranyl diphosphate synthase, type II: SPH_1323.
2. Geranyl diphosphate + Isopentenyl diphosphate <=> trans,trans-Farnesyl diphosphate. Geranyl diphosphate + Isopentenyl diphosphate <=> Diphosphate + trans,trans-Farnesyl diphosphate (R02003, EC 2.5.1.10). Catalysed by geranylgeranyl diphosphate synthase, type II: SPH_1323.
3. trans,trans-Farnesyl diphosphate + Isopentenyl diphosphate <=> Geranylgeranyl diphosphate. trans,trans-Farnesyl diphosphate + Isopentenyl diphosphate <=> Diphosphate + Geranylgeranyl diphosphate (R02061, EC 2.5.1.29). Catalysed by geranylgeranyl diphosphate synthase, type II: SPH_1323.

[Cysteine biosynthesis, serine => cysteine (module M00021, complete in this genome)]
1. L-Serine <=> O-Acetyl-L-serine. L-Serine + Acetyl-CoA <=> O-Acetyl-L-serine + CoA (R00586, EC 2.3.1.30). Catalysed by serine O-acetyltransferase: cysE (SPH_0687).
2. O-Acetyl-L-serine + Hydrogen sulfide <=> L-Cysteine. O-Acetyl-L-serine + Hydrogen sulfide <=> L-Cysteine + Acetate (R00897, EC 2.5.1.47). Catalysed by cysteine synthase: cysK (SPH_2408).

[Lysine biosynthesis, DAP aminotransferase pathway, aspartate => lysine (module M00527, partly present)]
1. L-Aspartate <=> 4-Phospho-L-aspartate. Reaction R00480 (SPH_0521), as in step 1 of module M00018.
2. 4-Phospho-L-aspartate <=> L-Aspartate 4-semialdehyde. Reaction R02291 (asd), as in step 2 of module M00018.
3. L-Aspartate 4-semialdehyde <=> (2S,4S)-4-Hydroxy-2,3,4,5-tetrahydrodipicolinate. L-Aspartate 4-semialdehyde + Pyruvate <=> (2S,4S)-4-Hydroxy-2,3,4,5-tetrahydrodipicolinate + H2O (R10147, EC 4.3.3.7). Catalysed by 4-hydroxy-tetrahydrodipicolinate synthase: dapA (SPH_1118).
4. (2S,4S)-4-Hydroxy-2,3,4,5-tetrahydrodipicolinate <=> 2,3,4,5-Tetrahydrodipicolinate. 2,3,4,5-Tetrahydrodipicolinate + NAD+ + H2O <=> (2S,4S)-4-Hydroxy-2,3,4,5-tetrahydrodipicolinate + NADH + H+ (R04198, EC 1.17.1.8). Catalysed by 4-hydroxy-tetrahydrodipicolinate reductase: dapB (SPH_1671). Alternatively: 2,3,4,5-Tetrahydrodipicolinate + NADP+ + H2O <=> (2S,4S)-4-Hydroxy-2,3,4,5-tetrahydrodipicolinate + NADPH + H+ (R04199, EC 1.17.1.8). Catalysed by 4-hydroxy-tetrahydrodipicolinate reductase: dapB.
5. 2,3,4,5-Tetrahydrodipicolinate <=> LL-2,6-Diaminoheptanedioate. Reaction R07613. No gene is listed for this step.
6. LL-2,6-Diaminoheptanedioate <=> meso-2,6-Diaminoheptanedioate. Reaction R02735. No gene is listed for this step.
7. meso-2,6-Diaminoheptanedioate <=> L-Lysine. meso-2,6-Diaminoheptanedioate <=> L-Lysine + CO2 (R00451, EC 4.1.1.20). Catalysed by diaminopimelate decarboxylase: SPH_2119.

[Shikimate pathway, phosphoenolpyruvate + erythrose-4P => chorismate (module M00022, partly present)]
1. Phosphoenolpyruvate + D-Erythrose 4-phosphate <=> 2-Dehydro-3-deoxy-D-arabino-heptonate 7-phosphate. Phosphoenolpyruvate + D-Erythrose 4-phosphate + H2O <=> 2-Dehydro-3-deoxy-D-arabino-heptonate 7-phosphate + Orthophosphate (R01826, EC 2.5.1.54). Catalysed by 3-deoxy-7-phosphoheptulonate synthase: SPH_1804, SPH_1805.
2. 2-Dehydro-3-deoxy-D-arabino-heptonate 7-phosphate <=> 3-Dehydroquinate. 2-Dehydro-3-deoxy-D-arabino-heptonate 7-phosphate <=> 3-Dehydroquinate + Orthophosphate (R03083, EC 4.2.3.4). Catalysed by 3-dehydroquinate synthase: aroB (SPH_1507).
3. 3-Dehydroquinate <=> 3-Dehydroshikimate. 3-Dehydroquinate <=> 3-Dehydroshikimate + H2O (R03084, EC 4.2.1.10). Catalysed by 3-dehydroquinate dehydratase I: aroD (SPH_1509).
4. 3-Dehydroshikimate <=> Shikimate. Reaction R02413. No gene is listed for this step.
5. Shikimate <=> Shikimate 3-phosphate. ATP + Shikimate <=> ADP + Shikimate 3-phosphate (R02412, EC 2.7.1.71). Catalysed by shikimate kinase: aroK (SPH_1502).
6. Shikimate 3-phosphate <=> 5-O-(1-Carboxyvinyl)-3-phosphoshikimate. Phosphoenolpyruvate + Shikimate 3-phosphate <=> Orthophosphate + 5-O-(1-Carboxyvinyl)-3-phosphoshikimate (R03460, EC 2.5.1.19). Catalysed by 3-phosphoshikimate 1-carboxyvinyltransferase: aroA (SPH_1503).
7. 5-O-(1-Carboxyvinyl)-3-phosphoshikimate <=> Chorismate. 5-O-(1-Carboxyvinyl)-3-phosphoshikimate <=> Chorismate + Orthophosphate (R01714, EC 4.2.3.5). Catalysed by chorismate synthase: aroC (SPH_1506).

[C5 isoprenoid biosynthesis, mevalonate pathway (module M00095, partly present)]
1. Acetyl-CoA <=> Acetoacetyl-CoA. Reaction R00238. No gene is listed for this step.
2. Acetoacetyl-CoA + Acetyl-CoA <=> (S)-3-Hydroxy-3-methylglutaryl-CoA. (S)-3-Hydroxy-3-methylglutaryl-CoA + CoA <=> Acetyl-CoA + H2O + Acetoacetyl-CoA (R01978, EC 2.3.3.10). Catalysed by hydroxymethylglutaryl-CoA synthase: SPH_1836.
3. (S)-3-Hydroxy-3-methylglutaryl-CoA <=> (R)-Mevalonate. Reaction R02082. No gene is listed for this step.
4. (R)-Mevalonate <=> (R)-5-Phosphomevalonate. ATP + (R)-Mevalonate <=> ADP + (R)-5-Phosphomevalonate (R02245, EC 2.7.1.36). Catalysed by mevalonate kinase: mvk (SPH_0488).
5. (R)-5-Phosphomevalonate <=> (R)-5-Diphosphomevalonate. ATP + (R)-5-Phosphomevalonate <=> ADP + (R)-5-Diphosphomevalonate (R03245, EC 2.7.4.2). Catalysed by phosphomevalonate kinase: SPH_0490.
6. (R)-5-Diphosphomevalonate <=> Isopentenyl diphosphate. ATP + (R)-5-Diphosphomevalonate <=> ADP + Orthophosphate + Isopentenyl diphosphate + CO2 (R01121, EC 4.1.1.33). Catalysed by diphosphomevalonate decarboxylase: mvaD (SPH_0489).
7. Isopentenyl diphosphate <=> Dimethylallyl diphosphate (R01123, EC 5.3.3.2). Catalysed by isopentenyl-diphosphate Delta-isomerase: fni (SPH_0491).

[Ornithine-ammonia cycle (module M00978, partly present)]
1. Ammonia <=> L-Glutamine. ATP + L-Glutamate + Ammonia <=> ADP + Orthophosphate + L-Glutamine (R00253, EC 6.3.1.2). Catalysed by glutamine synthetase: glnA (SPH_0611).
2. L-Glutamine <=> Carbamoyl phosphate. 2 ATP + L-Glutamine + HCO3- + H2O <=> 2 ADP + Orthophosphate + L-Glutamate + Carbamoyl phosphate (R00575, EC 6.3.5.5). Catalysed by carbamoyl-phosphate synthase large subunit: carB (SPH_1391); carbamoyl-phosphate synthase small subunit: carA (SPH_1392).
3. Carbamoyl phosphate <=> L-Citrulline. Carbamoyl phosphate + L-Ornithine <=> Orthophosphate + L-Citrulline (R01398, EC 2.1.3.3). Catalysed by ornithine carbamoyltransferase: argF (SPH_2341).
4. L-Citrulline <=> N-(L-Arginino)succinate. ATP + L-Citrulline + L-Aspartate <=> AMP + Diphosphate + N-(L-Arginino)succinate (R01954, EC 6.3.4.5). Catalysed by argininosuccinate synthase: argG (SPH_0215).
5. N-(L-Arginino)succinate <=> L-Arginine. N-(L-Arginino)succinate <=> Fumarate + L-Arginine (R01086, EC 4.3.2.1). Catalysed by argininosuccinate lyase: argH (SPH_0216).
6. L-Arginine <=> CO2 + Ammonia. Reaction R13308. No gene is listed for this step.

[Leucine biosynthesis, 2-oxoisovalerate => 2-oxoisocaproate (module M00432, partly present)]
1. 3-Methyl-2-oxobutanoic acid + Acetyl-CoA <=> alpha-Isopropylmalate. alpha-Isopropylmalate + CoA <=> Acetyl-CoA + 3-Methyl-2-oxobutanoic acid + H2O (R01213, EC 2.3.3.13). Catalysed by 2-isopropylmalate synthase: SPH_1374.
2. alpha-Isopropylmalate <=> (2R,3S)-3-Isopropylmalate. alpha-Isopropylmalate <=> 2-Isopropylmaleate + H2O (R03968, EC 4.2.1.33). Catalysed by 3-isopropylmalate/(R)-2-methylmalate dehydratase small subunit: SPH_1371. Then: (2R,3S)-3-Isopropylmalate <=> 2-Isopropylmaleate + H2O (R04001, EC 4.2.1.33). Catalysed by 3-isopropylmalate/(R)-2-methylmalate dehydratase small subunit: SPH_1371.
3. (2R,3S)-3-Isopropylmalate => 4-Methyl-2-oxopentanoate. (2R,3S)-3-Isopropylmalate + NAD+ <=> (2S)-2-Isopropyl-3-oxosuccinate + NADH + H+ (R04426, EC 1.1.1.85). Catalysed by 3-isopropylmalate dehydrogenase: leuB (SPH_1373). Then: 4-Methyl-2-oxopentanoate + CO2 <=> (2S)-2-Isopropyl-3-oxosuccinate (R01652). Non-enzymatic.

[Trehalose biosynthesis, D-glucose-1P => trehalose (module M00565, partly present)]
1. D-Glucose 1-phosphate <=> ADP-glucose. ATP + D-Glucose 1-phosphate <=> Diphosphate + ADP-glucose (R00948, EC 2.7.7.27). Catalysed by glucose-1-phosphate adenylyltransferase: glgC (SPH_1215), glgD (SPH_1216).
2. ADP-glucose <=> Amylose. ADP-glucose + Amylose <=> ADP + Amylose (R02421, EC 2.4.1.21). Catalysed by starch synthase: SPH_1217.
3. Amylose <=> Starch (R02110, EC 2.4.1.18). Catalysed by 1,4-alpha-glucan branching enzyme: glgB (SPH_1214).
4. Starch <=> Maltodextrin. Reaction R11261. No gene is listed for this step.
5. Maltodextrin <=> 1-alpha-D-[(1->4)-alpha-D-Glucosyl](n-1)-alpha-D-glucopyranoside. Reaction R01824. No gene is listed for this step.
6. 1-alpha-D-[(1->4)-alpha-D-Glucosyl](n-1)-alpha-D-glucopyranoside <=> alpha,alpha-Trehalose. Reaction R11256. No gene is listed for this step.

[Phenylalanine biosynthesis, chorismate => phenylpyruvate => phenylalanine (module M00024, partly present)]
1. Chorismate <=> Prephenate (R01715, EC 5.4.99.5). Catalysed by chorismate mutase: SPH_1438.
2. Prephenate <=> Phenylpyruvate. Prephenate <=> Phenylpyruvate + H2O + CO2 (R01373, EC 4.2.1.51). Catalysed by prephenate dehydratase: SPH_1501.
3. Phenylpyruvate <=> L-Phenylalanine. Reaction R00694. No gene is listed for this step.

[Further reactions]
(S)-3-Hydroxy-3-methylglutaryl-CoA <=> (R)-Mevalonate. (R)-Mevalonate + CoA + 2 NAD+ <=> (S)-3-Hydroxy-3-methylglutaryl-CoA + 2 NADH + 2 H+ (R02081, EC 1.1.1.88). Catalysed by hydroxymethylglutaryl-CoA reductase: SPH_1835.
Protoporphyrin <=> Heme. Protoporphyrin + Fe2+ <=> Heme + 2 H+ (R00310, EC 4.98.1.1). Catalysed by protoporphyrin/coproporphyrin ferrochelatase: hemH (SPH_1111).
2-Phosphoglycolate <=> Glycolate. 2-Phosphoglycolate + H2O <=> Glycolate + Orthophosphate (R01334, EC 3.1.3.18). Catalysed by phosphoglycolate phosphatase: SPH_0204.
Glycine <=> L-Serine. 5,10-Methylenetetrahydrofolate + Glycine + H2O <=> Tetrahydrofolate + L-Serine (R00945, EC 2.1.2.1). Catalysed by glycine hydroxymethyltransferase: glyA (SPH_1127).
D-Fructose 6-phosphate <=> D-Mannose 6-phosphate. D-Mannose 6-phosphate <=> D-Fructose 6-phosphate (R00772, EC 5.3.1.8). Catalysed by mannose-6-phosphate isomerase: manA (SPH_0837).
Anthraniloyl-CoA <=> 2-Methylquinolin-4-ol. Anthraniloyl-CoA + 2 Malonyl-CoA <=> 2-Methylquinolin-4-ol + 3 CO2 + 3 CoA (R12049, EC 2.3.1.-). Catalysed by acyl carrier protein: SPH_0138, SPH_0526.
Indoleglycerol phosphate <=> Indole. Indoleglycerol phosphate <=> Indole + D-Glyceraldehyde 3-phosphate (R02340, EC 4.2.1.20). Catalysed by tryptophan synthase alpha chain: trpA; tryptophan synthase beta chain: trpB.
L-Methionine <=> S-Adenosyl-L-methionine. Orthophosphate + Diphosphate + S-Adenosyl-L-methionine <=> ATP + L-Methionine + H2O (R00177, EC 2.5.1.6). Catalysed by S-adenosylmethionine synthetase: metK (SPH_0862).
L-Arogenate <=> L-Phenylalanine. L-Arogenate <=> L-Phenylalanine + H2O + CO2 (R00691, EC 4.2.1.51). Catalysed by prephenate dehydratase: SPH_1501.
trans,trans-Farnesyl diphosphate <=> di-trans,poly-cis-Undecaprenyl diphosphate. trans,trans-Farnesyl diphosphate + 8 Isopentenyl diphosphate <=> di-trans,poly-cis-Undecaprenyl diphosphate + 8 Diphosphate (R06447, EC 2.5.1.31). Catalysed by undecaprenyl diphosphate synthase: uppS (SPH_0378).
Acyl-carrier protein + Malonyl-CoA <=> Malonyl-[acyl-carrier protein]. Malonyl-CoA + Acyl-carrier protein <=> CoA + Malonyl-[acyl-carrier protein] (R01626, EC 2.3.1.39). Catalysed by [acyl-carrier-protein] S-malonyltransferase: fabD (SPH_0528).
Acetyl-CoA <=> Malonyl-CoA. ATP + Acetyl-CoA + HCO3- <=> ADP + Orthophosphate + Malonyl-CoA (R00742, EC 6.4.1.2). Catalysed by acetyl-CoA carboxylase, biotin carboxylase subunit: accC (SPH_0534); acetyl-CoA carboxylase carboxyl transferase subunit alpha: accA (SPH_0536); acetyl-CoA carboxylase carboxyl transferase subunit beta: accD (SPH_0535); acetyl-CoA carboxylase biotin carboxyl carrier protein: accB (SPH_0532).
Malonyl-CoA <=> Dodecanoyl-[acyl-carrier protein]. Malonyl-CoA + Acetyl-CoA <=> Dodecanoyl-[acyl-carrier protein] (R11671). Catalysed by 3-oxoacyl-[acyl-carrier protein] reductase: fabG (SPH_0529), SPH_0895; [acyl-carrier-protein] S-malonyltransferase: fabD.
Phosphoenolpyruvate + Glycerone <=> Pyruvate + Glycerone phosphate (R01012, EC 2.7.1.121). Catalysed by phosphoenolpyruvate---glycerone phosphotransferase subunit DhaK: dhaK1 (SPH_1292).
Pyruvate <=> Phosphoenolpyruvate. ATP + Pyruvate <=> ADP + Phosphoenolpyruvate (R00200, EC 2.7.1.40). Catalysed by pyruvate kinase: pyk (SPH_1004).
